Cysteine and methionine metabolism in Limosilactobacillus reuteri
Subsystem of Lactobacillus reuteri strain KLR2007 (Tjmoutinho/Lactobacillus), a genome-scale metabolic model of Limosilactobacillus reuteri. It holds 10 reactions and 11 genes.
The model file names no subsystems; reactions are grouped by the subsystem or pathway that their identifiers have in BiGG, VMH, KEGG or MetaCyc, so a group may be only a fragment of its pathway.

1. Methylthioadenosine methylthioribohydrolase, EC 3.2.2.16, 3.2.2.9
   H2O + 5-Methylthioadenosine <=> Adenine + 5-Methylthio-D-ribose  (cytosol)
   Genes: 1598_._298_._peg_._1305 and 1598_._298_._peg_._1305

2. S-Adenosyl-L-homocysteine homocysteinylribohydrolase, EC 3.2.2.9
   H2O + S-Adenosyl-homocysteine <=> Adenine + S-Ribosylhomocysteine  (cytosol)
   Genes: 1598_._298_._peg_._1305 and 1598_._298_._peg_._1305

3. 3-Mercaptolactate:NAD+ oxidoreductase, EC 1.1.1.27
   NAD + 3-Mercaptolactate <=> NADH + H+ + Mercaptopyruvate  (cytosol)
   Genes: 1598_._298_._peg_._137 or 1598_._298_._peg_._444 or 1598_._298_._peg_._599 or 1598_._298_._peg_._650

4. 2-keto-4-methylthiobutyrate transamination, EC 2.6.1.5, 2.6.1.57
   L-Glutamate + 4-methylthio 2-oxobutyrate <=> 2-Oxoglutarate + L-Methionine  (cytosol)
   Genes: 1598_._298_._peg_._1783

5. S-Adenosyl-L-methionine:L-homocysteine S-methyltransferase, EC 2.1.1.10
   S-Adenosyl-L-methionine + Homocysteine <=> S-Adenosyl-homocysteine + L-Methionine + H+  (cytosol)
   Genes: 1598_._298_._peg_._1440

6. ATP:L-methionine S-adenosyltransferase, EC 2.5.1.6
   H2O + ATP + L-Methionine => Phosphate + PPi + S-Adenosyl-L-methionine + H+  (cytosol)
   Genes: 1598_._298_._peg_._407

7. 5-Methyltetrahydrofolate:L-homocysteine S-methyltransferase, EC 2.1.1.13
   L-Methionine + Tetrahydrofolate => Homocysteine + 5-Methyltetrahydrofolate  (cytosol)

8. Succinyl-CoA:L-homoserine O-succinyltransferase, EC 2.3.1.46
   Succinyl-CoA + L-Homoserine => CoA + O-Succinyl-L-homoserine  (cytosol)
   Genes: 1598_._298_._peg_._687

9. O3-acetyl-L-serine:hydrogen-sulfide 2-amino-2-carboxyethyltransferase, EC 2.5.1.47, 2.5.1.65
   H2S + O-Acetyl-L-serine => Acetate + L-Cysteine  (cytosol)
   Genes: 1598_._298_._peg_._688

10. L-Cysteine hydrogen-sulfide-lyase (deaminating; pyruvate-forming), EC 4.1.99.1, 4.4.1.1, 4.4.1.28
   H2O + L-Cysteine => NH3 + Pyruvate + H+ + H2S  (cytosol)
   Genes: 1598_._298_._peg_._255

Genes: 1598_._298_._peg_._1305, 1598_._298_._peg_._1440, 1598_._298_._peg_._688, 1598_._298_._peg_._255, 1598_._298_._peg_._407, 1598_._298_._peg_._137, 1598_._298_._peg_._444, 1598_._298_._peg_._599, 1598_._298_._peg_._650, 1598_._298_._peg_._1783, 1598_._298_._peg_._687